Glycerophospholipid metabolism in Bacillus atrophaeus ATCC 9372 2 (part 2 of 2)
Subsystem of AGORA2 Bacillus atrophaeus ATCC 9372 2, a genome-scale metabolic model of Bacillus atrophaeus ATCC 9372 2, version 2.01. It holds 198 reactions and 78 genes.

98. isotetradecanoyl-1-acylglycerol-3-phosphate O-acyltransferase (ACOAAGPATI14), EC 2.3.1.51
   1-isotetradecanoyl-sn-glycerol 3-phosphate (12-methyl-tridecanoyl, iso-C14) + fa1coa,Iso-C14:0 CoA Isotetradecanoyl-CoA -> Coenzyme A + proton + 1,2-diisotetradecanoyl-sn-glycerol 3-phosphate (12-methyl-tridecanoyl, iso-C14)  (cytosol)
   Genes: BATR722_RS17885 or AAHT65_RS12060 [WP_003327800.1]

99. isotetradecanoyl-phosphatidate cytidylyltransferase (DASYNI14), EC 2.7.7.41
   CTP + proton + 1,2-diisotetradecanoyl-sn-glycerol 3-phosphate (12-methyl-tridecanoyl, iso-C14) -> CDP-1,2-diisotetradecanoylglycerol (12-methyl-tridecanoyl, iso-C14) + Diphosphate  (cytosol)
   Genes: WP_003328909.1 or BATR722_RS01875

100. isotetradecanoyl-CDPdiacylglycerolsn-glycerol-3-phosphate 3-phosphatidyltransferase (PGSAI14), EC 2.7.8.5
   CDP-1,2-diisotetradecanoylglycerol (12-methyl-tridecanoyl, iso-C14) + Glycerol 3-phosphate -> CMP + proton + Phosphatidylglycerophosphate (12-methyltridecanoyl, iso-C14)  (cytosol)
   Genes: pgsA [WP_003328870.1] or BATR722_RS01695

101. isotetradecanoyl-Phosphatidylglycerophosphate phosphohydrolase (PGPPI14), EC 3.1.3.27
   Water + Phosphatidylglycerophosphate (12-methyltridecanoyl, iso-C14) -> Phosphatidylglycerol (12-methyltridecanoyl, iso-C14) + hydrogenphosphate  (cytosol)
   Genes: AAHT65_RS01945 [WP_003327092.1] or WP_003325703.1

102. isotetradecanoyl-CDPdiacylglycerol-serine O-phosphatidyltransferase (PSSAI14), EC 2.7.8.8
   CDP-1,2-diisotetradecanoylglycerol (12-methyl-tridecanoyl, iso-C14) + L-serine -> CMP + proton + Phosphatidylserine (12-methyl-tridecanoyl, iso-C14)  (cytosol)
   Genes: BATR722_RS06190 or pssA [WP_003327934.1]

103. isotetradecanoyl-phosphatidylserine decarboxylase (PSDI14), EC 4.1.1.65
   proton + Phosphatidylserine (12-methyl-tridecanoyl, iso-C14) -> Carbon dioxide + Phosphatidylethanolamine (12-methyl-tridecanoyl, iso-C14)  (cytosol)
   Genes: WP_003327937.1 or BATR722_RS06200

104. isopentadecanoyl-glycerol-3-phosphate O-acyltransferase (G3PATI15), EC 2.3.1.15
   Glycerol 3-phosphate + proton + fa3coa,Iso-C15:0 CoA Isopentadecanoyl-CoA -> 1-isopentadecanoyl-sn-glycerol 3-phosphate (13-methyl-tetradecanoyl, iso-C15) + Coenzyme A  (cytosol)
   Genes: plsY [WP_010788825.1] or (BATR722_RS02200 and BATR722_RS03410)

105. isopentadecanoyl-1-acylglycerol-3-phosphate O-acyltransferase (ACOAAGPATI15), EC 2.3.1.51
   1-isopentadecanoyl-sn-glycerol 3-phosphate (13-methyl-tetradecanoyl, iso-C15) + fa3coa,Iso-C15:0 CoA Isopentadecanoyl-CoA -> Coenzyme A + proton + 1,2-diisopentadecanoyl-sn-glycerol 3-phosphate (13-methyl-tetradecanoyl, iso-C15)  (cytosol)
   Genes: BATR722_RS17885 or AAHT65_RS12060 [WP_003327800.1]

106. isopentadecanoyl-phosphatidate cytidylyltransferase (DASYNI15), EC 2.7.7.41
   CTP + proton + 1,2-diisopentadecanoyl-sn-glycerol 3-phosphate (13-methyl-tetradecanoyl, iso-C15) -> CDP-1,2-diisopentadecanoylglycerol (13-methyl-tetradecanoyl, iso-C15) + Diphosphate  (cytosol)
   Genes: BATR722_RS01875 or WP_003328909.1

107. isopentadecanoyl-CDPdiacylglycerolsn-glycerol-3-phosphate 3-phosphatidyltransferase (PGSAI15), EC 2.7.8.5
   CDP-1,2-diisopentadecanoylglycerol (13-methyl-tetradecanoyl, iso-C15) + Glycerol 3-phosphate -> CMP + proton + Phosphatidylglycerophosphate (13-methyltetradecanoyl, iso-C15)  (cytosol)
   Genes: pgsA [WP_003328870.1] or BATR722_RS01695

108. isopentadecanoyl-Phosphatidylglycerophosphate phosphohydrolase (PGPPI15), EC 3.1.3.27
   Water + Phosphatidylglycerophosphate (13-methyltetradecanoyl, iso-C15) -> Phosphatidylglycerol (13-methyltetradecanoyl, iso-C15) + hydrogenphosphate  (cytosol)
   Genes: WP_003325703.1 or AAHT65_RS01945 [WP_003327092.1]

109. isopentadecanoyl-CDPdiacylglycerol-serine O-phosphatidyltransferase (PSSAI15), EC 2.7.8.8
   CDP-1,2-diisopentadecanoylglycerol (13-methyl-tetradecanoyl, iso-C15) + L-serine -> CMP + proton + Phosphatidylserine (13-methyl-tetradecanoyl, iso-C15)  (cytosol)
   Genes: pssA [WP_003327934.1] or BATR722_RS06190

110. isopentadecanoyl-phosphatidylserine decarboxylase (PSDI15), EC 4.1.1.65
   proton + Phosphatidylserine (13-methyl-tetradecanoyl, iso-C15) -> Carbon dioxide + Phosphatidylethanolamine (13-methyl-tetradecanoyl, iso-C15)  (cytosol)
   Genes: WP_003327937.1 or BATR722_RS06200

111. isohexadecanoyl-glycerol-3-phosphate O-acyltransferase (G3PATI16), EC 2.3.1.15
   Glycerol 3-phosphate + proton + fa6coa,Iso-C16:0 CoA Isohexadecanoyl-CoA -> 1-isohexadecanoyl-sn-glycerol 3-phosphate (14-methyl-pentadecanoyl, iso-C16) + Coenzyme A  (cytosol)
   Genes: plsY [WP_010788825.1] or (BATR722_RS03410 and BATR722_RS02200)

112. isohexadecanoyl-1-acylglycerol-3-phosphate O-acyltransferase (ACOAAGPATI16), EC 2.3.1.51
   1-isohexadecanoyl-sn-glycerol 3-phosphate (14-methyl-pentadecanoyl, iso-C16) + fa6coa,Iso-C16:0 CoA Isohexadecanoyl-CoA -> Coenzyme A + proton + 1,2-diisohexadecanoyl-sn-glycerol 3-phosphate (14-methyl-pentadecanoyl, iso-C16)  (cytosol)
   Genes: AAHT65_RS12060 [WP_003327800.1] or BATR722_RS17885

113. isohexadecanoyl-phosphatidate cytidylyltransferase (DASYNI16), EC 2.7.7.41
   CTP + proton + 1,2-diisohexadecanoyl-sn-glycerol 3-phosphate (14-methyl-pentadecanoyl, iso-C16) -> CDP-1,2-diisohexadecanoylglycerol (14-methyl-pentadecanoyl, iso-C16) + Diphosphate  (cytosol)
   Genes: WP_003328909.1 or BATR722_RS01875

114. isohexadecanoyl-CDPdiacylglycerolsn-glycerol-3-phosphate 3-phosphatidyltransferase (PGSAI16), EC 2.7.8.5
   CDP-1,2-diisohexadecanoylglycerol (14-methyl-pentadecanoyl, iso-C16) + Glycerol 3-phosphate -> CMP + proton + Phosphatidylglycerophosphate (14-methylpentadecanoyl, iso-C16)  (cytosol)
   Genes: BATR722_RS01695 or pgsA [WP_003328870.1]

115. isohexadecanoyl-Phosphatidylglycerophosphate phosphohydrolase (PGPPI16), EC 3.1.3.27
   Water + Phosphatidylglycerophosphate (14-methylpentadecanoyl, iso-C16) -> Phosphatidylglycerol (14-methylpentadecanoyl, iso-C16) + hydrogenphosphate  (cytosol)
   Genes: WP_003325703.1 or AAHT65_RS01945 [WP_003327092.1]

116. isohexadecanoyl-CDPdiacylglycerol-serine O-phosphatidyltransferase (PSSAI16), EC 2.7.8.8
   CDP-1,2-diisohexadecanoylglycerol (14-methyl-pentadecanoyl, iso-C16) + L-serine -> CMP + proton + Phosphatidylserine (14-methyl-pentadecanoyl, iso-C16)  (cytosol)
   Genes: pssA [WP_003327934.1] or BATR722_RS06190

117. isohexadecanoyl-phosphatidylserine decarboxylase (PSDI16), EC 4.1.1.65
   proton + Phosphatidylserine (14-methyl-pentadecanoyl, iso-C16) -> Carbon dioxide + Phosphatidylethanolamine (14-methyl-pentadecanoyl, iso-C16)  (cytosol)
   Genes: WP_003327937.1 or BATR722_RS06200

118. isoheptadecanoyl-glycerol-3-phosphate O-acyltransferase (G3PATI17), EC 2.3.1.15
   Glycerol 3-phosphate + fa11coa, Iso-C17:0 CoA Isoheptadecanoyl-CoA -> 1-isoheptadecanoyl-sn-glycerol 3-phosphate (15-methyl-hexadecanoyl, iso-C17) + Coenzyme A  (cytosol)
   Genes: plsY [WP_010788825.1] or (BATR722_RS02200 and BATR722_RS03410)

119. isoheptadecanoyl-1-acylglycerol-3-phosphate O-acyltransferase (ACOAAGPATI17), EC 2.3.1.51
   1-isoheptadecanoyl-sn-glycerol 3-phosphate (15-methyl-hexadecanoyl, iso-C17) + fa11coa, Iso-C17:0 CoA Isoheptadecanoyl-CoA -> Coenzyme A + 1,2-diisoheptadecanoyl-sn-glycerol 3-phosphate (15-methyl-hexadecanoyl, iso-C17)  (cytosol)
   Genes: BATR722_RS17885 or AAHT65_RS12060 [WP_003327800.1]

120. isoheptadecanoyl-phosphatidate cytidylyltransferase (DASYNI17), EC 2.7.7.41
   CTP + proton + 1,2-diisoheptadecanoyl-sn-glycerol 3-phosphate (15-methyl-hexadecanoyl, iso-C17) -> CDP-1,2-diisoheptadecanoylglycerol (15-methyl-hexadecanoyl, iso-C17) + Diphosphate  (cytosol)
   Genes: BATR722_RS01875 or WP_003328909.1

121. isoheptadecanoyl-CDPdiacylglycerolsn-glycerol-3-phosphate 3-phosphatidyltransferase (PGSAI17), EC 2.7.8.5
   CDP-1,2-diisoheptadecanoylglycerol (15-methyl-hexadecanoyl, iso-C17) + Glycerol 3-phosphate -> CMP + proton + Phosphatidylglycerophosphate (15-methyl-hexadecanoyl, iso-C17)  (cytosol)
   Genes: pgsA [WP_003328870.1] or BATR722_RS01695

122. isoheptadecanoyl-Phosphatidylglycerophosphate phosphohydrolase (PGPPI17), EC 3.1.3.27
   Water + Phosphatidylglycerophosphate (15-methyl-hexadecanoyl, iso-C17) -> Phosphatidylglycerol (15-methyl-hexadecanoyl, iso-C17) + hydrogenphosphate  (cytosol)
   Genes: WP_003325703.1 or AAHT65_RS01945 [WP_003327092.1]

123. isoheptadecanoyl-CDPdiacylglycerol-serine O-phosphatidyltransferase (PSSAI17), EC 2.7.8.8
   CDP-1,2-diisoheptadecanoylglycerol (15-methyl-hexadecanoyl, iso-C17) + L-serine -> CMP + proton + Phosphatidylserine (15-methyl-hexadecanoyl, iso-C17)  (cytosol)
   Genes: pssA [WP_003327934.1] or BATR722_RS06190

124. isoheptadecanoyl-phosphatidylserine decarboxylase (PSDI17), EC 4.1.1.65
   proton + Phosphatidylserine (15-methyl-hexadecanoyl, iso-C17) -> Carbon dioxide + Phosphatidylethanolamine (15-methyl-hexadecanoyl, iso-C17)  (cytosol)
   Genes: WP_003327937.1 or BATR722_RS06200

125. glycerol-3-phosphate cytidylyltransferase (G3PCT), EC 2.7.7.39
   CTP + Glycerol 3-phosphate + proton -> CDPglycerol + Diphosphate  (cytosol)
   Genes: BATR722_RS06140 or BATR722_RS05025 or WP_003326687.1 or WP_003327921.1

126. Glycerol-3-Phosphate Dehydrogenase (NAD) (G3PD1), EC 1.1.1.94
   Glycerol 3-phosphate + Nicotinamide adenine dinucleotide <-> Dihydroxyacetone phosphate + proton + Nicotinamide adenine dinucleotide - reduced  (cytosol)
   Genes: BATR722_RS07375 or BATR722_RS07375

127. Alkaline Phosphatase (ALKP), EC 3.1.3.1
   Dihydroxyacetone phosphate + Water -> glycerone + hydrogenphosphate  (cytosol)
   Genes: WP_003327819.1 or WP_034718108.1 or BATR722_RS04030 or WP_003327981.1 or BATR722_RS17800

128. Acyl-CoA:glycerone-phosphate O-acyltransferase (GPOAT)
   Acyl coenzyme A + Dihydroxyacetone phosphate <-> 1-acylglycerone 3-phosphate(2-) + Coenzyme A + proton  (cytosol)
   Genes: BATR722_RS11070 or metA [WP_003325694.1]

129. glycerol-3-phosphate dehydrogenase (NADP) (G3PD2), EC 1.1.1.94
   Glycerol 3-phosphate + Nicotinamide adenine dinucleotide phosphate -> Dihydroxyacetone phosphate + proton + Nicotinamide adenine dinucleotide phosphate - reduced  (cytosol)
   Genes: BATR722_RS07375 or BATR722_RS07375

130. glycerol-3-phosphate dehydrogenase (ubiquinone-8) (G3PD5), EC 1.1.99.5
   Glycerol 3-phosphate + Ubiquinone-8 -> Dihydroxyacetone phosphate + Ubiquinol-8  (cytosol)
   Genes: WP_003327831.1 or WP_004429747.1

131. glycerol-3-phosphate dehydrogenase (menaquinone-8) (G3PD6), EC 1.1.99.5
   Glycerol 3-phosphate + Menaquinone 8 -> Dihydroxyacetone phosphate + Menaquinol 8  (cytosol)
   Genes: BATR722_RS17745

132. glycerol-3-phosphate dehydrogenase (demethylmenaquinone-8) (G3PD7), EC 1.1.99.5
   2-Demethylmenaquinone 8 + Glycerol 3-phosphate -> 2-Demethylmenaquinol 8 + Dihydroxyacetone phosphate  (cytosol)
   Genes: BATR722_RS17745

133. glycerol 3 phosphate dehydrogenase FAD irreversible (G3PD8i)
   Flavin adenine dinucleotide oxidized + Glycerol 3-phosphate -> Dihydroxyacetone phosphate + Flavin adenine dinucleotide reduced  (cytosol)
   Genes: BATR722_RS17745 or (WP_004429747.1 or WP_003327831.1)

134. Phosphatidylserine syntase (n-C14:0) (PSSA140), EC 2.7.8.8
   CDP-1,2-ditetradecanoylglycerol + L-serine -> CMP + proton + phosphatidylserine (ditetradecanoyl, n-C14:0)  (cytosol)
   Genes: pssA [WP_003327934.1] or BATR722_RS06190

135. Phosphatidylserine decarboxylase (n-C14:0) (PSD140), EC 4.1.1.65
   proton + phosphatidylserine (ditetradecanoyl, n-C14:0) -> Carbon dioxide + phosphatidylethanolamine (ditetradecanoyl, n-C14:0)  (cytosol)
   Genes: BATR722_RS06200 or WP_003327937.1

136. anteisopentadecanoyl-UDP-glucosyltransferase (monoglucosyl) (AIPDUDPMG)
   1,2-Dianteisopentadecanoyl-sn-glycerol + UDPglucose <-> proton + Monoglucosyl-1,2 dianteisopentadecanoylglycerol + UDP  (cytosol)
   Genes: BATR722_RS19775 or BATR722_RS11075

137. anteisopentadecanoyl-UDP-glucosyltransferase (diglucosyl) (AIPDUDPG)
   Monoglucosyl-1,2 dianteisopentadecanoylglycerol + UDPglucose <-> Diglucosyl-1,2 dianteisopentadecanoylglycerol + proton + UDP  (cytosol)
   Genes: BATR722_RS11075 or BATR722_RS19775

138. apolipoprotein N acyl transferase (APAT), EC 2.3.1.-
   Acetyl-CoA + Water + 2,3,4,5-Tetrahydrodipicolinate <-> N Acetyl L 2 amino 6 oxopimelate + Coenzyme A  (cytosol)
   Genes: 723892.3.4281.peg

139. 6-carboxyhexanoate-CoA ligase (CHCOAL), EC 6.2.1.14
   ATP + Coenzyme A + Pimelate -> AMP + Pimeloyl-CoA + Diphosphate  (cytosol)

140. CTP:D-fructose-6-phosphate 1-phosphotransferase (CTPF6PT)
   CTP + D-Fructose 6-phosphate <-> CDP + D-Fructose 1,6-bisphosphate + proton  (cytosol)
   Genes: BATR722_RS14805 or WP_003328098.1 or BATR722_RS07775 or BATR722_RS14810

141. diacylglycerol kinase (n-C12:0) (DAGK120), EC 2.7.1.107
   1,2-Diacyl-sn-glycerol (didodecanoyl, n-C12:0) + ATP -> ADP + proton + 1,2-didodecanoyl-sn-glycerol 3-phosphate  (cytosol)
   Genes: AAHT65_RS10620 [WP_003328434.1] or BATR722_RS08995

142. diacylglycerol kinase (n-C14:0) (DAGK140), EC 2.7.1.107
   1,2-Diacyl-sn-glycerol (ditetradecanoyl, n-C14:0) + ATP -> ADP + proton + 1,2-ditetradecanoyl-sn-glycerol 3-phosphate  (cytosol)
   Genes: BATR722_RS08995 or AAHT65_RS10620 [WP_003328434.1]

143. diacylglycerol kinase (n-C14:1) (DAGK141), EC 2.7.1.107
   1,2-Diacyl-sn-glycerol (ditetradec-7-enoyl, n-C14:1) + ATP -> ADP + proton + 1,2-ditetradec-7-enoyl-sn-glycerol 3-phosphate  (cytosol)
   Genes: BATR722_RS08995 or AAHT65_RS10620 [WP_003328434.1]

144. diacylglycerol kinase (n-C16:0) (DAGK160), EC 2.7.1.107
   1,2-Diacyl-sn-glycerol (dihexadecanoyl, n-C16:0) + ATP -> ADP + proton + 1,2-dihexadecanoyl-sn-glycerol 3-phosphate  (cytosol)
   Genes: AAHT65_RS10620 [WP_003328434.1] or BATR722_RS08995

145. diacylglycerol kinase (n-C16:1) (DAGK161), EC 2.7.1.107
   1,2-Diacyl-sn-glycerol (dihexadec-9-enoyl, n-C16:1) + ATP -> ADP + proton + 1,2-dihexadec-9-enoyl-sn-glycerol 3-phosphate  (cytosol)
   Genes: BATR722_RS08995 or AAHT65_RS10620 [WP_003328434.1]

146. diacylglycerol kinase (n-C18:0) (DAGK180), EC 2.7.1.107
   1,2-Diacyl-sn-glycerol (dioctadecanoyl, n-C18:0) + ATP -> ADP + proton + 1,2-dioctadecanoyl-sn-glycerol 3-phosphate  (cytosol)
   Genes: AAHT65_RS10620 [WP_003328434.1] or BATR722_RS08995

147. diacylglycerol kinase (n-C18:1) (DAGK181), EC 2.7.1.107
   1,2-Diacyl-sn-glycerol (dioctadec-11-enoyl, n-C18:1) + ATP -> ADP + proton + 1,2-dioctadec-11-enoyl-sn-glycerol 3-phosphate  (cytosol)
   Genes: AAHT65_RS10620 [WP_003328434.1] or BATR722_RS08995

148. Ethanolamine-Phosphate Cytidylyltransferase (EPCTX), EC 2.7.7.14
   (2-Aminoethyl)phosphonate + CTP + proton -> CMP-2-aminoethylphosphonate + Diphosphate  (cytosol)
   Genes: BATR722_RS09165

149. Glycerophosphodiester Phosphodiesterase (Glycerophosphocholine) (GPDDA1), EC 3.1.4.2, 3.1.4.46
   sn-Glycero-3-phosphocholine + Water -> Choline + Glycerol 3-phosphate + proton  (cytosol)
   Genes: (WP_003327908.1 or BATR722_RS17925 or WP_003327790.1 or BATR722_RS08445 or BATR722_RS17375 or WP_003325865.1) or BATR722_RS06095

150. Choline dehydrogenase (NADP) (CHOLDH)
   Choline + Nicotinamide adenine dinucleotide phosphate <-> betaine aldehyde + proton + Nicotinamide adenine dinucleotide phosphate - reduced  (cytosol)
   Genes: WP_003327219.1 or BATR722_RS16775 or WP_003327930.1 or WP_003327856.1 or WP_003326009.1

151. Phosphatidylcholine:Sterol O-Acyltransferase (HMR_0634), EC 2.3.1.43
   cholesterol + Phosphatidylcholine -> lysophosphatidylcholine + cholesterol ester  (cytosol)
   Genes: BATR722_RS15915 or WP_003324989.1 or WP_003328861.1

152. Lysolecithin 2,3-acylmutase (LPCHOL23AM)
   2-Acyl-Sn-Glycero-3-Phosphocholine <-> lysophosphatidylcholine  (cytosol)
   Genes: BATR722_RS05965 or glmM [WP_003327882.1]

153. anteisoheptadecanoyl-Diacylglycerol kinase (IAHDGK), EC 2.7.1.107
   1,2-Dianteisoheptadecanoyl-sn-glycerol + ATP -> ADP + proton + 1,2-dianteisoheptadecanoyl-sn-glycerol 3-phosphate (14-methyl-hexadecanoyl, anteiso-C17)  (cytosol)
   Genes: AAHT65_RS10620 [WP_003328434.1] or BATR722_RS08995

154. anteisopentadecanoyl-Diacylglycerol kinase (IAPDGK), EC 2.7.1.107
   1,2-Dianteisopentadecanoyl-sn-glycerol + ATP -> ADP + proton + 1,2-dianteisopentadecanoyl-sn-glycerol 3-phosphate (12-methyl-tetradecanoyl, anteiso-C15)  (cytosol)
   Genes: AAHT65_RS10620 [WP_003328434.1] or BATR722_RS08995

155. isoheptadecanoyl-Diacylglycerol kinase (IHDGK), EC 2.7.1.107
   1,2-Diisoheptadecanoyl-sn-glycerol + ATP -> ADP + proton + 1,2-diisoheptadecanoyl-sn-glycerol 3-phosphate (15-methyl-hexadecanoyl, iso-C17)  (cytosol)
   Genes: BATR722_RS08995 or AAHT65_RS10620 [WP_003328434.1]

156. isohexadecanoyl-Diacylglycerol kinase (IHXDGK), EC 2.7.1.107
   1,2-Diisohexadecanoyl-sn-glycerol + ATP -> ADP + proton + 1,2-diisohexadecanoyl-sn-glycerol 3-phosphate (14-methyl-pentadecanoyl, iso-C16)  (cytosol)
   Genes: AAHT65_RS10620 [WP_003328434.1] or BATR722_RS08995

157. isopentadecanoyl-Diacylglycerol kinase (IPDGK), EC 2.7.1.107
   1,2-Diisopentadecanoyl-sn-glycerol + ATP -> ADP + proton + 1,2-diisopentadecanoyl-sn-glycerol 3-phosphate (13-methyl-tetradecanoyl, iso-C15)  (cytosol)
   Genes: BATR722_RS08995 or AAHT65_RS10620 [WP_003328434.1]

158. isotetradecanoyl-Diacylglycerol kinase (ITDGK), EC 2.7.1.107
   1,2-Diisotetradecanoyl-sn-glycerol + ATP -> ADP + proton + 1,2-diisotetradecanoyl-sn-glycerol 3-phosphate (12-methyl-tridecanoyl, iso-C14)  (cytosol)
   Genes: BATR722_RS08995 or AAHT65_RS10620 [WP_003328434.1]

159. Lysophospholipase L1 (2-acylglycerophosphoethanolamine, n-C12:0) (LPLIPAL1E120), EC 3.1.1.5
   1-Acyl-sn-glycero-3-phosphoethanolamine (n-C12:0) + Water -> laurate + sn-Glycero-3-phosphoethanolamine + proton  (cytosol)
   Genes: BATR722_RS16045

160. Glycerophosphodiester phosphodiesterase (Glycerophosphoethanolamine) (GPDDA2), EC 3.1.4.46
   sn-Glycero-3-phosphoethanolamine + Water -> Ethanolamine + Glycerol 3-phosphate + proton  (cytosol)
   Genes: (BATR722_RS17375 or WP_003325865.1 or WP_003327790.1 or WP_003327908.1 or BATR722_RS17925 or BATR722_RS08445) or BATR722_RS06095

161. Lysophospholipase L1 (2-acylglycerophosphoethanolamine, n-C14:0) (LPLIPAL1E140), EC 3.1.1.5
   1-Acyl-sn-glycero-3-phosphoethanolamine (n-C14:0) + Water -> sn-Glycero-3-phosphoethanolamine + proton + tetradecanoate (n-C14:0)  (cytosol)
   Genes: BATR722_RS16045

162. Lysophospholipase L1 (2-acylglycerophosphoethanolamine, n-C14:1) (LPLIPAL1E141), EC 3.1.1.5
   1-Acyl-sn-glycero-3-phosphoethanolamine (n-C14:1) + Water -> sn-Glycero-3-phosphoethanolamine + proton + tetradecenoate (n-C14:1)  (cytosol)
   Genes: BATR722_RS16045

163. Lysophospholipase L1 (2-acylglycerophosphoethanolamine, n-C16:0) (LPLIPAL1E160), EC 3.1.1.5
   1-Acyl-sn-glycero-3-phosphoethanolamine (n-C16:0) + Water -> sn-Glycero-3-phosphoethanolamine + proton + Hexadecanoate (n-C16:0)  (cytosol)
   Genes: BATR722_RS16045

164. Lysophospholipase L1 (2-acylglycerophosphoethanolamine, n-C16:1) (LPLIPAL1E161), EC 3.1.1.5
   1-Acyl-sn-glycero-3-phosphoethanolamine (n-C16:1) + Water -> sn-Glycero-3-phosphoethanolamine + proton + Hexadecenoate (n-C16:1)  (cytosol)
   Genes: BATR722_RS16045

165. Lysophospholipase L1 (2-acylglycerophosphoethanolamine, n-C18:0) (LPLIPAL1E180), EC 3.1.1.5
   1-Acyl-sn-glycero-3-phosphoethanolamine (n-C18:0) + Water -> sn-Glycero-3-phosphoethanolamine + proton + octadecanoate (n-C18:0)  (cytosol)
   Genes: BATR722_RS16045

166. Lysophospholipase L1 (2-acylglycerophosphoethanolamine, n-C18:1) (LPLIPAL1E181), EC 3.1.1.5
   1-Acyl-sn-glycero-3-phosphoethanolamine (n-C18:1) + Water -> sn-Glycero-3-phosphoethanolamine + proton + octadecenoate (n-C18:1)  (cytosol)
   Genes: BATR722_RS16045

167. Lysophospholipase L1 (2-acylglycerophosphoglycerol, n-C12:0) (LPLIPAL1G120), EC 3.1.1.5
   1-Acyl-sn-glycero-3-phosphoglycerol (n-C12:0) + Water -> laurate + Glycerophosphoglycerol + proton  (cytosol)
   Genes: BATR722_RS16045

168. Glycerophosphodiester phosphodiesterase (Glycerophosphoglycerol) (GPDDA4), EC 3.1.4.46
   Glycerophosphoglycerol + Water -> Glycerol 3-phosphate + Glycerol + proton  (cytosol)
   Genes: (BATR722_RS17375 or WP_003325865.1 or WP_003327790.1 or WP_003327908.1 or BATR722_RS17925 or BATR722_RS08445) or BATR722_RS06095

169. Lysophospholipase L1 (2-acylglycerophosphoglycerol, n-C14:0) (LPLIPAL1G140), EC 3.1.1.5
   1-Acyl-sn-glycero-3-phosphoglycerol (n-C14:0) + Water -> Glycerophosphoglycerol + proton + tetradecanoate (n-C14:0)  (cytosol)
   Genes: BATR722_RS16045

170. Lysophospholipase L1 (2-acylglycerophosphoglycerol, n-C14:1) (LPLIPAL1G141), EC 3.1.1.5
   1-Acyl-sn-glycero-3-phosphoglycerol (n-C14:1) + Water -> Glycerophosphoglycerol + proton + tetradecenoate (n-C14:1)  (cytosol)
   Genes: BATR722_RS16045

171. Lysophospholipase L1 (2-acylglycerophosphoglycerol, n-C16:0) (LPLIPAL1G160), EC 3.1.1.5
   1-Acyl-sn-glycero-3-phosphoglycerol (n-C16:0) + Water -> Glycerophosphoglycerol + proton + Hexadecanoate (n-C16:0)  (cytosol)
   Genes: BATR722_RS16045

172. Lysophospholipase L1 (2-acylglycerophosphoglycerol, n-C16:1) (LPLIPAL1G161), EC 3.1.1.5
   1-Acyl-sn-glycero-3-phosphoglycerol (n-C16:1) + Water -> Glycerophosphoglycerol + proton + Hexadecenoate (n-C16:1)  (cytosol)
   Genes: BATR722_RS16045

173. Lysophospholipase L1 (2-acylglycerophosphoglycerol, n-C18:0) (LPLIPAL1G180), EC 3.1.1.5
   1-Acyl-sn-glycero-3-phosphoglycerol (n-C18:0) + Water -> Glycerophosphoglycerol + proton + octadecanoate (n-C18:0)  (cytosol)
   Genes: BATR722_RS16045

174. Lysophospholipase L1 (2-acylglycerophosphoglycerol, n-C18:1) (LPLIPAL1G181), EC 3.1.1.5
   1-Acyl-sn-glycero-3-phosphoglycerol (n-C18:1) + Water -> Glycerophosphoglycerol + proton + octadecenoate (n-C18:1)  (cytosol)
   Genes: BATR722_RS16045

175. Lysophospholipase L2 (2-acylglycerophosphotidate, n-C12:0) (LPLIPAL2A120), EC 3.1.1.5
   2-dodecanoyl-sn-glycerol 3-phosphate + Water -> laurate + Glycerol 3-phosphate + 2 proton  (cytosol)
   Genes: BATR722_RS16045

176. Lysophospholipase L2 (2-acylglycerophosphotidate, n-C14:0) (LPLIPAL2A140), EC 3.1.1.5
   2-tetradecanoyl-sn-glycerol 3-phosphate + Water -> Glycerol 3-phosphate + 2 proton + tetradecanoate (n-C14:0)  (cytosol)
   Genes: BATR722_RS16045

177. Lysophospholipase L2 (2-acylglycerophosphotidate, n-C14:1) (LPLIPAL2A141), EC 3.1.1.5
   2-tetradec-7-enoyl-sn-glycerol 3-phosphate + Water -> Glycerol 3-phosphate + 2 proton + tetradecenoate (n-C14:1)  (cytosol)
   Genes: BATR722_RS16045

178. Lysophospholipase L2 (2-acylglycerophosphotidate, n-C16:0) (LPLIPAL2A160), EC 3.1.1.5
   2-hexadecanoyl-sn-glycerol 3-phosphate + Water -> Glycerol 3-phosphate + 2 proton + Hexadecanoate (n-C16:0)  (cytosol)
   Genes: BATR722_RS16045

179. Lysophospholipase L2 (2-acylglycerophosphotidate, n-C16:1) (LPLIPAL2A161), EC 3.1.1.5
   2-hexadec-9-enoyl-sn-glycerol 3-phosphate + Water -> Glycerol 3-phosphate + 2 proton + Hexadecenoate (n-C16:1)  (cytosol)
   Genes: BATR722_RS16045

180. Lysophospholipase L2 (2-acylglycerophosphotidate, n-C18:0) (LPLIPAL2A180), EC 3.1.1.5
   2-octadecanoyl-sn-glycerol 3-phosphate + Water -> Glycerol 3-phosphate + 2 proton + octadecanoate (n-C18:0)  (cytosol)
   Genes: BATR722_RS16045

181. Lysophospholipase L2 (2-acylglycerophosphotidate, n-C18:1) (LPLIPAL2A181), EC 3.1.1.5
   2-octadec-11-enoyl-sn-glycerol 3-phosphate + Water -> Glycerol 3-phosphate + 2 proton + octadecenoate (n-C18:1)  (cytosol)
   Genes: BATR722_RS16045

182. Lysophospholipase L2 (2-acylglycerophosphoethanolamine, n-C12:0) (LPLIPAL2E120), EC 3.1.1.5
   2-Acyl-sn-glycero-3-phosphoethanolamine (n-C12:0) + Water -> laurate + sn-Glycero-3-phosphoethanolamine + proton  (cytosol)
   Genes: BATR722_RS16045

183. Lysophospholipase L2 (2-acylglycerophosphoethanolamine, n-C14:0) (LPLIPAL2E140), EC 3.1.1.5
   2-Acyl-sn-glycero-3-phosphoethanolamine (n-C14:0) + Water -> sn-Glycero-3-phosphoethanolamine + proton + tetradecanoate (n-C14:0)  (cytosol)
   Genes: BATR722_RS16045

184. Lysophospholipase L2 (2-acylglycerophosphoethanolamine, n-C14:1) (LPLIPAL2E141), EC 3.1.1.5
   2-Acyl-sn-glycero-3-phosphoethanolamine (n-C14:1) + Water -> sn-Glycero-3-phosphoethanolamine + proton + tetradecenoate (n-C14:1)  (cytosol)
   Genes: BATR722_RS16045

185. Lysophospholipase L2 (2-acylglycerophosphoethanolamine, n-C16:0) (LPLIPAL2E160), EC 3.1.1.5
   2-Acyl-sn-glycero-3-phosphoethanolamine (n-C16:0) + Water -> sn-Glycero-3-phosphoethanolamine + proton + Hexadecanoate (n-C16:0)  (cytosol)
   Genes: BATR722_RS16045

186. Lysophospholipase L2 (2-acylglycerophosphoethanolamine, n-C16:1) (LPLIPAL2E161), EC 3.1.1.5
   2-Acyl-sn-glycero-3-phosphoethanolamine (n-C16:1) + Water -> sn-Glycero-3-phosphoethanolamine + proton + Hexadecenoate (n-C16:1)  (cytosol)
   Genes: BATR722_RS16045

187. Lysophospholipase L2 (2-acylglycerophosphoethanolamine, n-C18:0) (LPLIPAL2E180), EC 3.1.1.5
   2-Acyl-sn-glycero-3-phosphoethanolamine (n-C18:0) + Water -> sn-Glycero-3-phosphoethanolamine + proton + octadecanoate (n-C18:0)  (cytosol)
   Genes: BATR722_RS16045

188. Lysophospholipase L2 (2-acylglycerophosphoethanolamine, n-C18:1) (LPLIPAL2E181), EC 3.1.1.5
   2-Acyl-sn-glycero-3-phosphoethanolamine (n-C18:1) + Water -> sn-Glycero-3-phosphoethanolamine + proton + octadecenoate (n-C18:1)  (cytosol)
   Genes: BATR722_RS16045

189. Lysophospholipase L2 (2-acylglycerophosphoglycerol, n-C12:0) (LPLIPAL2G120), EC 3.1.1.5
   2-Acyl-sn-glycero-3-phosphoglycerol (n-C12:0) + Water -> laurate + Glycerophosphoglycerol + proton  (cytosol)
   Genes: BATR722_RS16045

190. Lysophospholipase L2 (2-acylglycerophosphoglycerol, n-C14:0) (LPLIPAL2G140), EC 3.1.1.5
   2-Acyl-sn-glycero-3-phosphoglycerol (n-C14:0) + Water -> Glycerophosphoglycerol + proton + tetradecanoate (n-C14:0)  (cytosol)
   Genes: BATR722_RS16045

191. Lysophospholipase L2 (2-acylglycerophosphoglycerol, n-C14:1) (LPLIPAL2G141), EC 3.1.1.5
   2-Acyl-sn-glycero-3-phosphoglycerol (n-C14:1) + Water -> Glycerophosphoglycerol + proton + tetradecenoate (n-C14:1)  (cytosol)
   Genes: BATR722_RS16045

192. Lysophospholipase L2 (2-acylglycerophosphoglycerol, n-C16:0) (LPLIPAL2G160), EC 3.1.1.5
   2-Acyl-sn-glycero-3-phosphoglycerol (n-C16:0) + Water -> Glycerophosphoglycerol + proton + Hexadecanoate (n-C16:0)  (cytosol)
   Genes: BATR722_RS16045

193. Lysophospholipase L2 (2-acylglycerophosphoglycerol, n-C16:1) (LPLIPAL2G161), EC 3.1.1.5
   2-Acyl-sn-glycero-3-phosphoglycerol (n-C16:1) + Water -> Glycerophosphoglycerol + proton + Hexadecenoate (n-C16:1)  (cytosol)
   Genes: BATR722_RS16045

194. Lysophospholipase L2 (2-acylglycerophosphoglycerol, n-C18:0) (LPLIPAL2G180), EC 3.1.1.5
   2-Acyl-sn-glycero-3-phosphoglycerol (n-C18:0) + Water -> Glycerophosphoglycerol + proton + octadecanoate (n-C18:0)  (cytosol)
   Genes: BATR722_RS16045

195. Lysophospholipase L2 (2-acylglycerophosphoglycerol, n-C18:1) (LPLIPAL2G181), EC 3.1.1.5
   2-Acyl-sn-glycero-3-phosphoglycerol (n-C18:1) + Water -> Glycerophosphoglycerol + proton + octadecenoate (n-C18:1)  (cytosol)
   Genes: BATR722_RS16045

196. CTP:N-methylethanolamine-phosphate cytidylyltransferase (MEAPCT)
   N-methylethanolaminium phosphate(1-) + CTP + proton <-> CDP-N-methylethanolamine + Diphosphate  (cytosol)
   Genes: WP_003328313.1 or BATR722_RS16650

197. Phosphoethanolamine Cytidyltransferase (PETHCT), EC 2.7.7.14
   CTP + O-phosphonatoethanaminium(1-) + proton -> CDP-ethanolamine(1-) + Diphosphate  (cytosol)
   Genes: BATR722_RS09165

198. Alkyl Acylglycerol Phosphoethanolamine Transferase (AGLPET)
   1-alkyl 2-acylglycerol + CDP-ethanolamine(1-) + proton -> 1-alkyl 2-acylglycerol 3-phosphoethanolamine + CMP + Water  (cytosol)
   Genes: WP_003329057.1 or BATR722_RS02550